LNT-DEGRADATION in an organism or community that the file does not name
Subsystem of Cecum.out.p_ctg.gfa.seq.fa.len.linear.fa.bin.852 (ParkinsonLab/ChickenGIT_modeling), a genome-scale metabolic model of an organism or community that the file does not name. It holds 13 reactions and 4 genes.

1. ATP phosphohydrolase (disaccharide-importing) (rxn05598_c0), EC 3.6.3.18
   H2O [cytosol] + ATP [cytosol] + LACT [extracellular space] -> ADP [cytosol] + Phosphate [cytosol] + H+ [cytosol] + LACT [cytosol]
   Genes: sequence_7_151802_152905

2. Lactose galactohydrolase (rxn00816_c0), EC 3.2.1.108
   H2O + LACT -> D-Glucose + Galactose  (cytosol)
   Genes: sequence_7_154002_155846 and sequence_7_155964_156779

3. Lactose galactohydrolase (rxn15230_c0), EC 3.2.1.108
   H2O + LACT -> Galactose + ALPHA-D-GLUCOSE  (cytosol)
   Genes: sequence_7_154002_155846 and sequence_7_155964_156779

4. Lactose galactohydrolase (rxn15582_c0), EC 3.2.1.108
   H2O + LACT -> beta D-Galactose + ALPHA-D-GLUCOSE  (cytosol)
   Genes: sequence_7_154002_155846

5. Lactase (rxn15588_c0), EC 3.2.1.108
   H2O + LACT -> beta-D-Glucose + beta D-Galactose  (cytosol)
   Genes: sequence_7_154002_155846

6. ATP phosphohydrolase (disaccharide-importing) (rxn05608_c0), EC 7.5.2.1, 3.6.3.19
   H2O [cytosol] + ATP [cytosol] + Amylotriose [extracellular space] -> ADP [cytosol] + Phosphate [cytosol] + H+ [cytosol] + Amylotriose [cytosol]
   Genes: sequence_7_151802_152905

7. ATP phosphohydrolase (disaccharide-importing) (rxn10833_c0), EC 3.6.3.18
   H2O [cytosol] + ATP [cytosol] + Maltoheptaose [extracellular space] -> ADP [cytosol] + Phosphate [cytosol] + H+ [cytosol] + Maltoheptaose [cytosol]
   Genes: sequence_7_151802_152905

8. ATP phosphohydrolase (disaccharide-importing) (rxn10839_c0), EC 3.6.3.18
   H2O [cytosol] + ATP [cytosol] + TRHL [extracellular space] -> ADP [cytosol] + Phosphate [cytosol] + H+ [cytosol] + TRHL [cytosol]
   Genes: sequence_7_151886_152908

9. ATP phosphohydrolase (disaccharide-importing) (rxn18552_c0), EC 3.6.3.18
   H2O [cytosol] + ATP [cytosol] + Stachyose [extracellular space] -> ADP [cytosol] + Phosphate [cytosol] + H+ [cytosol] + Stachyose [cytosol]
   Genes: sequence_7_151802_152905

10. ATP phosphohydrolase (lbeta-lactose importing) (rxn90005_c0), EC 3.6.3.18, 7.5.2.2
   H2O [cytosol] + ATP [cytosol] + beta-Lactose [extracellular space] -> ADP [cytosol] + Phosphate [cytosol] + H+ [cytosol] + beta-Lactose [cytosol]
   Genes: sequence_7_151802_152905

11. Lactose galactohydrolase (rxn15136_c0), EC 3.2.1.108
   H2O + beta-Lactose -> beta-D-Glucose + beta D-Galactose  (cytosol)
   Genes: sequence_7_154002_155846

12. Lactose galactohydrolase (rxn35560_c0), EC 3.2.1.108
   H2O + beta-Lactose -> D-Glucose + Galactose  (cytosol)
   Genes: sequence_7_154002_155846

13. Lacto-N-biose ABC transporter (rxn90009_c0), EC 3.6.3.18, 7.5.2.2
   H2O [cytosol] + ATP [cytosol] + Lacto-N-biose [extracellular space] -> ADP [cytosol] + Phosphate [cytosol] + H+ [cytosol] + Lacto-N-biose [cytosol]
   Genes: sequence_7_151802_152905

Genes: sequence_7_154002_155846, sequence_7_155964_156779, sequence_7_151802_152905, sequence_7_151886_152908